Transport reactions in Homo sapiens (part 2 of 15)
Subsystem of ecModel (SysBioChalmers/EnzymeConstrained_humanModels), a genome-scale metabolic model of Homo sapiens. It holds 3328 reactions and 348 genes.

228. (No4) (HMR_0322No4)
   4.6296e-05 prot_Q01469 [extracellular] + pmet_HMR_0322 [extracellular] -> cis-cetoleic acid [cytosol]
   Genes: FABP5

229. (No5) (HMR_0322No5)
   4.6296e-05 prot_Q6P1M0 [extracellular] + pmet_HMR_0322 [extracellular] -> cis-cetoleic acid [cytosol]
   Genes: SLC27A4

230. (arm) (arm_HMR_0318)
   cis-erucic acid -> pmet_HMR_0318  (extracellular)
   Genes: FABP3 or SLC27A1 or SLC27A3 or FABP5 or SLC27A4

231. (No1) (HMR_0318No1)
   4.6296e-05 prot_P05413 [extracellular] + pmet_HMR_0318 [extracellular] -> cis-erucic acid [cytosol]
   Genes: FABP3

232. HMR 0321 (HMR_0321)
   ATP [cytosol] + cis-erucic acid [cytosol] + H2O [cytosol] -> ADP [cytosol] + cis-erucic acid [extracellular] + Pi [cytosol]
   Genes: ABCA1

233. (No2) (HMR_0318No2)
   4.6296e-05 prot_Q6PCB7 [extracellular] + pmet_HMR_0318 [extracellular] -> cis-erucic acid [cytosol]
   Genes: SLC27A1

234. (No3) (HMR_0318No3)
   4.6296e-05 prot_Q5K4L6 [extracellular] + pmet_HMR_0318 [extracellular] -> cis-erucic acid [cytosol]
   Genes: SLC27A3

235. (No4) (HMR_0318No4)
   4.6296e-05 prot_Q01469 [extracellular] + pmet_HMR_0318 [extracellular] -> cis-erucic acid [cytosol]
   Genes: FABP5

236. (No5) (HMR_0318No5)
   4.6296e-05 prot_Q6P1M0 [extracellular] + pmet_HMR_0318 [extracellular] -> cis-erucic acid [cytosol]
   Genes: SLC27A4

237. (arm) (arm_HMR_0292)
   cis-gondoic acid -> pmet_HMR_0292  (extracellular)
   Genes: FABP3 or SLC27A1 or SLC27A3 or FABP5 or SLC27A4

238. (No1) (HMR_0292No1)
   4.6296e-05 prot_P05413 [extracellular] + pmet_HMR_0292 [extracellular] -> cis-gondoic acid [cytosol]
   Genes: FABP3

239. HMR_0295
   ATP [cytosol] + cis-gondoic acid [cytosol] + H2O [cytosol] -> ADP [cytosol] + cis-gondoic acid [extracellular] + Pi [cytosol]
   Genes: ABCA1

240. Transport of 11-Cis-Eicosenoate, Active (arm) (arm_CE2510ABCt)
   ATP [cytosol] + cis-gondoic acid [extracellular] + H2O [cytosol] -> pmet_CE2510ABCt [cytosol]
   Genes: SLC27A5 or SLC27A1 or SLC27A3 or SLC27A4

241. Transport of 11-Cis-Eicosenoate, Active (No1) (CE2510ABCtNo1)
   0.00017815 prot_Q9Y2P5 [extracellular] + pmet_CE2510ABCt [cytosol] -> ADP [cytosol] + cis-gondoic acid [cytosol] + H+ [cytosol] + Pi [cytosol]
   Genes: SLC27A5

242. Transport of 11-Cis-Eicosenoate, Active (No2) (CE2510ABCtNo2)
   4.6296e-05 prot_Q6PCB7 [extracellular] + pmet_CE2510ABCt [cytosol] -> ADP [cytosol] + cis-gondoic acid [cytosol] + H+ [cytosol] + Pi [cytosol]
   Genes: SLC27A1

243. Transport of 11-Cis-Eicosenoate, Active (No3) (CE2510ABCtNo3)
   4.6296e-05 prot_Q5K4L6 [extracellular] + pmet_CE2510ABCt [cytosol] -> ADP [cytosol] + cis-gondoic acid [cytosol] + H+ [cytosol] + Pi [cytosol]
   Genes: SLC27A3

244. Transport of 11-Cis-Eicosenoate, Active (No4) (CE2510ABCtNo4)
   4.6296e-05 prot_Q6P1M0 [extracellular] + pmet_CE2510ABCt [cytosol] -> ADP [cytosol] + cis-gondoic acid [cytosol] + H+ [cytosol] + Pi [cytosol]
   Genes: SLC27A4

245. (No2) (HMR_0292No2)
   4.6296e-05 prot_Q6PCB7 [extracellular] + pmet_HMR_0292 [extracellular] -> cis-gondoic acid [cytosol]
   Genes: SLC27A1

246. (No3) (HMR_0292No3)
   4.6296e-05 prot_Q5K4L6 [extracellular] + pmet_HMR_0292 [extracellular] -> cis-gondoic acid [cytosol]
   Genes: SLC27A3

247. (No4) (HMR_0292No4)
   4.6296e-05 prot_Q01469 [extracellular] + pmet_HMR_0292 [extracellular] -> cis-gondoic acid [cytosol]
   Genes: FABP5

248. (No5) (HMR_0292No5)
   4.6296e-05 prot_Q6P1M0 [extracellular] + pmet_HMR_0292 [extracellular] -> cis-gondoic acid [cytosol]
   Genes: SLC27A4

249. (arm) (arm_HMR_0258)
   cis-vaccenic acid -> pmet_HMR_0258  (extracellular)
   Genes: FABP3 or SLC27A1 or SLC27A3 or FABP5 or SLC27A4

250. (No1) (HMR_0258No1)
   4.6296e-05 prot_P05413 [extracellular] + pmet_HMR_0258 [extracellular] -> cis-vaccenic acid [cytosol]
   Genes: FABP3

251. HMR 0261 (HMR_0261)
   ATP [cytosol] + cis-vaccenic acid [cytosol] + H2O [cytosol] -> ADP [cytosol] + cis-vaccenic acid [extracellular] + Pi [cytosol]
   Genes: ABCA1

252. (No2) (HMR_0258No2)
   4.6296e-05 prot_Q6PCB7 [extracellular] + pmet_HMR_0258 [extracellular] -> cis-vaccenic acid [cytosol]
   Genes: SLC27A1

253. (No3) (HMR_0258No3)
   4.6296e-05 prot_Q5K4L6 [extracellular] + pmet_HMR_0258 [extracellular] -> cis-vaccenic acid [cytosol]
   Genes: SLC27A3

254. (No4) (HMR_0258No4)
   4.6296e-05 prot_Q01469 [extracellular] + pmet_HMR_0258 [extracellular] -> cis-vaccenic acid [cytosol]
   Genes: FABP5

255. (No5) (HMR_0258No5)
   4.6296e-05 prot_Q6P1M0 [extracellular] + pmet_HMR_0258 [extracellular] -> cis-vaccenic acid [cytosol]
   Genes: SLC27A4

256. (arm) (arm_HMR_0376)
   DHA -> pmet_HMR_0376  (extracellular)
   Genes: FABP3 or SLC27A1 or SLC27A3 or FABP5 or SLC27A4

257. (No1) (HMR_0376No1)
   4.6296e-05 prot_P05413 [extracellular] + pmet_HMR_0376 [extracellular] -> DHA [cytosol]
   Genes: FABP3

258. HMR_0379
   ATP [cytosol] + DHA [cytosol] + H2O [cytosol] -> ADP [cytosol] + DHA [extracellular] + Pi [cytosol]
   Genes: ABCA1

259. (arm) (arm_HMR_8945)
   DHA + Na+ -> pmet_HMR_8945  (extracellular)
   Genes: SLC27A1 or SLC27A3 or SLC27A4

260. (No1) (HMR_8945No1)
   4.6296e-05 prot_Q6PCB7 [extracellular] + pmet_HMR_8945 [extracellular] -> DHA [cytosol] + Na+ [cytosol]
   Genes: SLC27A1

261. (No2) (HMR_8945No2)
   4.6296e-05 prot_Q5K4L6 [extracellular] + pmet_HMR_8945 [extracellular] -> DHA [cytosol] + Na+ [cytosol]
   Genes: SLC27A3

262. (No3) (HMR_8945No3)
   4.6296e-05 prot_Q6P1M0 [extracellular] + pmet_HMR_8945 [extracellular] -> DHA [cytosol] + Na+ [cytosol]
   Genes: SLC27A4

263. (No2) (HMR_0376No2)
   4.6296e-05 prot_Q6PCB7 [extracellular] + pmet_HMR_0376 [extracellular] -> DHA [cytosol]
   Genes: SLC27A1

264. (No3) (HMR_0376No3)
   4.6296e-05 prot_Q5K4L6 [extracellular] + pmet_HMR_0376 [extracellular] -> DHA [cytosol]
   Genes: SLC27A3

265. (No4) (HMR_0376No4)
   4.6296e-05 prot_Q01469 [extracellular] + pmet_HMR_0376 [extracellular] -> DHA [cytosol]
   Genes: FABP5

266. (No5) (HMR_0376No5)
   4.6296e-05 prot_Q6P1M0 [extracellular] + pmet_HMR_0376 [extracellular] -> DHA [cytosol]
   Genes: SLC27A4

267. (arm) (arm_HMR_0404)
   dihomo-gamma-linolenate -> pmet_HMR_0404  (extracellular)
   Genes: FABP3 or SLC27A1 or SLC27A3 or FABP5 or SLC27A4

268. (No1) (HMR_0404No1)
   4.6296e-05 prot_P05413 [extracellular] + pmet_HMR_0404 [extracellular] -> dihomo-gamma-linolenate [cytosol]
   Genes: FABP3

269. HMR_0407
   ATP [cytosol] + dihomo-gamma-linolenate [cytosol] + H2O [cytosol] -> ADP [cytosol] + dihomo-gamma-linolenate [extracellular] + Pi [cytosol]
   Genes: ABCA1

270. ATP-Binding Cassette (ABC) Tcdb:3.A.1.211.1 (r1525), EC 1.3.1.27
   ATP [cytosol] + dihomo-gamma-linolenate [cytosol] + H2O [cytosol] -> ADP [cytosol] + dihomo-gamma-linolenate [extracellular] + H+ [cytosol] + Pi [cytosol]
   Genes: ABCA1

271. (No2) (HMR_0404No2)
   4.6296e-05 prot_Q6PCB7 [extracellular] + pmet_HMR_0404 [extracellular] -> dihomo-gamma-linolenate [cytosol]
   Genes: SLC27A1

272. (No3) (HMR_0404No3)
   4.6296e-05 prot_Q5K4L6 [extracellular] + pmet_HMR_0404 [extracellular] -> dihomo-gamma-linolenate [cytosol]
   Genes: SLC27A3

273. (No4) (HMR_0404No4)
   4.6296e-05 prot_Q01469 [extracellular] + pmet_HMR_0404 [extracellular] -> dihomo-gamma-linolenate [cytosol]
   Genes: FABP5

274. (No5) (HMR_0404No5)
   4.6296e-05 prot_Q6P1M0 [extracellular] + pmet_HMR_0404 [extracellular] -> dihomo-gamma-linolenate [cytosol]
   Genes: SLC27A4

275. (arm) (arm_HMR_0364)
   DPA -> pmet_HMR_0364  (extracellular)
   Genes: FABP3 or SLC27A1 or SLC27A3 or FABP5 or SLC27A4

276. (No1) (HMR_0364No1)
   4.6296e-05 prot_P05413 [extracellular] + pmet_HMR_0364 [extracellular] -> DPA [cytosol]
   Genes: FABP3

277. HMR 0367 (HMR_0367)
   ATP [cytosol] + DPA [cytosol] + H2O [cytosol] -> ADP [cytosol] + DPA [extracellular] + Pi [cytosol]
   Genes: ABCA1

278. (No2) (HMR_0364No2)
   4.6296e-05 prot_Q6PCB7 [extracellular] + pmet_HMR_0364 [extracellular] -> DPA [cytosol]
   Genes: SLC27A1

279. (No3) (HMR_0364No3)
   4.6296e-05 prot_Q5K4L6 [extracellular] + pmet_HMR_0364 [extracellular] -> DPA [cytosol]
   Genes: SLC27A3

280. (No4) (HMR_0364No4)
   4.6296e-05 prot_Q01469 [extracellular] + pmet_HMR_0364 [extracellular] -> DPA [cytosol]
   Genes: FABP5

281. (No5) (HMR_0364No5)
   4.6296e-05 prot_Q6P1M0 [extracellular] + pmet_HMR_0364 [extracellular] -> DPA [cytosol]
   Genes: SLC27A4

282. (arm) (arm_HMR_0282)
   eicosanoate -> pmet_HMR_0282  (extracellular)
   Genes: FABP3 or SLC27A1 or SLC27A3 or FABP5 or SLC27A4

283. (No1) (HMR_0282No1)
   4.6296e-05 prot_P05413 [extracellular] + pmet_HMR_0282 [extracellular] -> eicosanoate [cytosol]
   Genes: FABP3

284. HMR 0287 (HMR_0287)
   ATP [cytosol] + eicosanoate [cytosol] + H2O [cytosol] -> ADP [cytosol] + eicosanoate [extracellular] + Pi [cytosol]
   Genes: ABCA1

285. (arm) (arm_HMR_8942)
   eicosanoate + Na+ -> pmet_HMR_8942  (extracellular)
   Genes: SLC27A1 or SLC27A3 or SLC27A4

286. (No1) (HMR_8942No1)
   4.6296e-05 prot_Q6PCB7 [extracellular] + pmet_HMR_8942 [extracellular] -> eicosanoate [cytosol] + Na+ [cytosol]
   Genes: SLC27A1

287. (No2) (HMR_8942No2)
   4.6296e-05 prot_Q5K4L6 [extracellular] + pmet_HMR_8942 [extracellular] -> eicosanoate [cytosol] + Na+ [cytosol]
   Genes: SLC27A3

288. (No3) (HMR_8942No3)
   4.6296e-05 prot_Q6P1M0 [extracellular] + pmet_HMR_8942 [extracellular] -> eicosanoate [cytosol] + Na+ [cytosol]
   Genes: SLC27A4

289. (No2) (HMR_0282No2)
   4.6296e-05 prot_Q6PCB7 [extracellular] + pmet_HMR_0282 [extracellular] -> eicosanoate [cytosol]
   Genes: SLC27A1

290. (No3) (HMR_0282No3)
   4.6296e-05 prot_Q5K4L6 [extracellular] + pmet_HMR_0282 [extracellular] -> eicosanoate [cytosol]
   Genes: SLC27A3

291. (No4) (HMR_0282No4)
   4.6296e-05 prot_Q01469 [extracellular] + pmet_HMR_0282 [extracellular] -> eicosanoate [cytosol]
   Genes: FABP5

292. (No5) (HMR_0282No5)
   4.6296e-05 prot_Q6P1M0 [extracellular] + pmet_HMR_0282 [extracellular] -> eicosanoate [cytosol]
   Genes: SLC27A4

293. (arm) (arm_HMR_0266)
   elaidate -> pmet_HMR_0266  (extracellular)
   Genes: FABP3 or SLC27A1 or SLC27A3 or FABP5 or SLC27A4

294. (No1) (HMR_0266No1)
   4.6296e-05 prot_P05413 [extracellular] + pmet_HMR_0266 [extracellular] -> elaidate [cytosol]
   Genes: FABP3

295. HMR_0269
   ATP [cytosol] + elaidate [cytosol] + H2O [cytosol] -> ADP [cytosol] + elaidate [extracellular] + Pi [cytosol]
   Genes: ABCA1

296. ATP-Binding Cassette (ABC) Tcdb:3.A.1.211.1 (r1519), EC 1.3.3.6
   ATP [cytosol] + elaidate [cytosol] + H2O [cytosol] -> ADP [cytosol] + elaidate [extracellular] + H+ [cytosol] + Pi [cytosol]
   Genes: ABCA1

297. (No2) (HMR_0266No2)
   4.6296e-05 prot_Q6PCB7 [extracellular] + pmet_HMR_0266 [extracellular] -> elaidate [cytosol]
   Genes: SLC27A1

298. (No3) (HMR_0266No3)
   4.6296e-05 prot_Q5K4L6 [extracellular] + pmet_HMR_0266 [extracellular] -> elaidate [cytosol]
   Genes: SLC27A3

299. (No4) (HMR_0266No4)
   4.6296e-05 prot_Q01469 [extracellular] + pmet_HMR_0266 [extracellular] -> elaidate [cytosol]
   Genes: FABP5

300. (No5) (HMR_0266No5)
   4.6296e-05 prot_Q6P1M0 [extracellular] + pmet_HMR_0266 [extracellular] -> elaidate [cytosol]
   Genes: SLC27A4

301. (arm) (arm_HMR_0360)
   EPA -> pmet_HMR_0360  (extracellular)
   Genes: FABP3 or SLC27A1 or SLC27A3 or FABP5 or SLC27A4

302. (No1) (HMR_0360No1)
   4.6296e-05 prot_P05413 [extracellular] + pmet_HMR_0360 [extracellular] -> EPA [cytosol]
   Genes: FABP3

303. HMR 0363 (HMR_0363)
   ATP [cytosol] + EPA [cytosol] + H2O [cytosol] -> ADP [cytosol] + EPA [extracellular] + Pi [cytosol]
   Genes: ABCA1

304. HMR_2575
   EPA [cytosol] -> EPA [peroxisome]

305. (reversible) (HMR_2575_REV)
   EPA [peroxisome] -> EPA [cytosol]

306. HMR_2564
   EPA [cytosol] -> EPA [nucleus]

307. (reversible) (HMR_2564_REV)
   EPA [nucleus] -> EPA [cytosol]

308. (arm) (arm_HMR_2585)
   EPA + H+ + NADPH + O2 -> pmet_HMR_2585  (cytosol)
   Genes: PTGS2 or PTGS1

309. (No1) (HMR_2585No1)
   5.2659e-08 prot_P35354 [extracellular] + pmet_HMR_2585 [cytosol] -> (18R)-HEPE [cytosol] + H2O [cytosol] + NADP+ [cytosol]
   Genes: PTGS2

310. Transport (ATP-Dependent) into Extracellular Space (CE7090te), EC 3.6.3.44
   (18R)-HEPE [cytosol] + ATP [cytosol] + H2O [cytosol] -> ADP [cytosol] + H+ [cytosol] + Pi [cytosol] + (18R)-HEPE [extracellular]
   Genes: ABCC1 or ABCC4

311. (No2) (HMR_2585No2)
   5.2659e-08 prot_P23219 [extracellular] + pmet_HMR_2585 [cytosol] -> (18R)-HEPE [cytosol] + H2O [cytosol] + NADP+ [cytosol]
   Genes: PTGS1

312. (No2) (HMR_0360No2)
   4.6296e-05 prot_Q6PCB7 [extracellular] + pmet_HMR_0360 [extracellular] -> EPA [cytosol]
   Genes: SLC27A1

313. (No3) (HMR_0360No3)
   4.6296e-05 prot_Q5K4L6 [extracellular] + pmet_HMR_0360 [extracellular] -> EPA [cytosol]
   Genes: SLC27A3

314. (No4) (HMR_0360No4)
   4.6296e-05 prot_Q01469 [extracellular] + pmet_HMR_0360 [extracellular] -> EPA [cytosol]
   Genes: FABP5

315. (No5) (HMR_0360No5)
   4.6296e-05 prot_Q6P1M0 [extracellular] + pmet_HMR_0360 [extracellular] -> EPA [cytosol]
   Genes: SLC27A4

316. (arm) (arm_HMR_0400)
   gamma-linolenate -> pmet_HMR_0400  (extracellular)
   Genes: FABP3 or SLC27A1 or SLC27A3 or FABP5 or SLC27A4

317. (No1) (HMR_0400No1)
   4.6296e-05 prot_P05413 [extracellular] + pmet_HMR_0400 [extracellular] -> gamma-linolenate [cytosol]
   Genes: FABP3

318. HMR_0403
   ATP [cytosol] + gamma-linolenate [cytosol] + H2O [cytosol] -> ADP [cytosol] + gamma-linolenate [extracellular] + Pi [cytosol]
   Genes: ABCA1

319. ATP-Binding Cassette (ABC) Tcdb:3.A.1.211.1 (r1520)
   ATP [cytosol] + gamma-linolenate [cytosol] + H2O [cytosol] -> ADP [cytosol] + gamma-linolenate [extracellular] + H+ [cytosol] + Pi [cytosol]
   Genes: ABCA1

320. (No2) (HMR_0400No2)
   4.6296e-05 prot_Q6PCB7 [extracellular] + pmet_HMR_0400 [extracellular] -> gamma-linolenate [cytosol]
   Genes: SLC27A1

321. (No3) (HMR_0400No3)
   4.6296e-05 prot_Q5K4L6 [extracellular] + pmet_HMR_0400 [extracellular] -> gamma-linolenate [cytosol]
   Genes: SLC27A3

322. (No4) (HMR_0400No4)
   4.6296e-05 prot_Q01469 [extracellular] + pmet_HMR_0400 [extracellular] -> gamma-linolenate [cytosol]
   Genes: FABP5

323. (No5) (HMR_0400No5)
   4.6296e-05 prot_Q6P1M0 [extracellular] + pmet_HMR_0400 [extracellular] -> gamma-linolenate [cytosol]
   Genes: SLC27A4

324. (arm) (arm_HMR_0308)
   henicosanoic acid -> pmet_HMR_0308  (extracellular)
   Genes: FABP3 or SLC27A1 or SLC27A3 or FABP5 or SLC27A4

325. (No1) (HMR_0308No1)
   4.6296e-05 prot_P05413 [extracellular] + pmet_HMR_0308 [extracellular] -> henicosanoic acid [cytosol]
   Genes: FABP3

326. HMR 0311 (HMR_0311)
   ATP [cytosol] + H2O [cytosol] + henicosanoic acid [cytosol] -> ADP [cytosol] + henicosanoic acid [extracellular] + Pi [cytosol]
   Genes: ABCA1

327. (No2) (HMR_0308No2)
   4.6296e-05 prot_Q6PCB7 [extracellular] + pmet_HMR_0308 [extracellular] -> henicosanoic acid [cytosol]
   Genes: SLC27A1

328. (No3) (HMR_0308No3)
   4.6296e-05 prot_Q5K4L6 [extracellular] + pmet_HMR_0308 [extracellular] -> henicosanoic acid [cytosol]
   Genes: SLC27A3

329. (No4) (HMR_0308No4)
   4.6296e-05 prot_Q01469 [extracellular] + pmet_HMR_0308 [extracellular] -> henicosanoic acid [cytosol]
   Genes: FABP5

330. (No5) (HMR_0308No5)
   4.6296e-05 prot_Q6P1M0 [extracellular] + pmet_HMR_0308 [extracellular] -> henicosanoic acid [cytosol]
   Genes: SLC27A4

331. (arm) (arm_HMR_0187)
   lauric acid -> pmet_HMR_0187  (extracellular)
   Genes: FABP3 or SLC27A1 or SLC27A3 or FABP5 or SLC27A4

332. (No1) (HMR_0187No1)
   4.6296e-05 prot_P05413 [extracellular] + pmet_HMR_0187 [extracellular] -> lauric acid [cytosol]
   Genes: FABP3

333. (arm) (arm_HMR_0190)
   ATP + H2O + lauric acid -> pmet_HMR_0190  (cytosol)
   Genes: CA12 or CA2 or CA9 or NAE1 or ABCA1 or AP1G1 or CA5B or CA13

334. (No1) (HMR_0190No1)
   6.6138e-11 prot_O43570 [extracellular] + pmet_HMR_0190 [cytosol] -> ADP [cytosol] + lauric acid [extracellular] + Pi [cytosol]
   Genes: CA12

335. (No2) (HMR_0190No2)
   6.6138e-11 prot_P00918 [extracellular] + pmet_HMR_0190 [cytosol] -> ADP [cytosol] + lauric acid [extracellular] + Pi [cytosol]
   Genes: CA2

336. (No3) (HMR_0190No3)
   6.6138e-11 prot_Q16790 [extracellular] + pmet_HMR_0190 [cytosol] -> ADP [cytosol] + lauric acid [extracellular] + Pi [cytosol]
   Genes: CA9

337. (No4) (HMR_0190No4)
   6.6138e-11 prot_Q13564 [extracellular] + pmet_HMR_0190 [cytosol] -> ADP [cytosol] + lauric acid [extracellular] + Pi [cytosol]
   Genes: NAE1

338. (No5) (HMR_0190No5)
   6.6138e-11 prot_O95477 [extracellular] + pmet_HMR_0190 [cytosol] -> ADP [cytosol] + lauric acid [extracellular] + Pi [cytosol]
   Genes: ABCA1

339. (No6) (HMR_0190No6)
   pmet_HMR_0190 [cytosol] + 6.6138e-11 prot_O43747 [extracellular] -> ADP [cytosol] + lauric acid [extracellular] + Pi [cytosol]
   Genes: AP1G1

340. (No7) (HMR_0190No7)
   6.6138e-11 prot_Q9Y2D0 [extracellular] + pmet_HMR_0190 [cytosol] -> ADP [cytosol] + lauric acid [extracellular] + Pi [cytosol]
   Genes: CA5B

341. (No8) (HMR_0190No8)
   6.6138e-11 prot_Q8N1Q1 [extracellular] + pmet_HMR_0190 [cytosol] -> ADP [cytosol] + lauric acid [extracellular] + Pi [cytosol]
   Genes: CA13

342. (No2) (HMR_0187No2)
   4.6296e-05 prot_Q6PCB7 [extracellular] + pmet_HMR_0187 [extracellular] -> lauric acid [cytosol]
   Genes: SLC27A1

343. (No3) (HMR_0187No3)
   4.6296e-05 prot_Q5K4L6 [extracellular] + pmet_HMR_0187 [extracellular] -> lauric acid [cytosol]
   Genes: SLC27A3

344. (No4) (HMR_0187No4)
   4.6296e-05 prot_Q01469 [extracellular] + pmet_HMR_0187 [extracellular] -> lauric acid [cytosol]
   Genes: FABP5

345. (No5) (HMR_0187No5)
   4.6296e-05 prot_Q6P1M0 [extracellular] + pmet_HMR_0187 [extracellular] -> lauric acid [cytosol]
   Genes: SLC27A4

346. (arm) (arm_HMR_0330)
   lignocerate -> pmet_HMR_0330  (extracellular)
   Genes: FABP3 or SLC27A1 or SLC27A3 or FABP5 or SLC27A4

347. (No1) (HMR_0330No1)
   4.6296e-05 prot_P05413 [extracellular] + pmet_HMR_0330 [extracellular] -> lignocerate [cytosol]
   Genes: FABP3

348. HMR_0335
   ATP [cytosol] + H2O [cytosol] + lignocerate [cytosol] -> ADP [cytosol] + lignocerate [extracellular] + Pi [cytosol]
   Genes: ABCA1

349. (arm) (arm_HMR_8946)
   lignocerate + Na+ -> pmet_HMR_8946  (extracellular)
   Genes: SLC27A1 or SLC27A3 or SLC27A4

350. (No1) (HMR_8946No1)
   4.6296e-05 prot_Q6PCB7 [extracellular] + pmet_HMR_8946 [extracellular] -> lignocerate [cytosol] + Na+ [cytosol]
   Genes: SLC27A1

351. ATP-Binding Cassette (ABC) Tcdb:3.A.1.211.1 (r1522)
   ATP [cytosol] + H2O [cytosol] + lignocerate [cytosol] -> ADP [cytosol] + H+ [cytosol] + lignocerate [extracellular] + Pi [cytosol]
   Genes: ABCA1

352. Lignocerate Transport by FATP (No1) (LGNCFATPtcNo1)
   ATP [cytosol] + CoA [cytosol] + lignocerate [extracellular] + 4.6296e-05 prot_Q6PCB7 [extracellular] -> AMP [cytosol] + PPi [cytosol] + tetracosanoyl-CoA [cytosol]
   Genes: SLC27A1

353. HMR_3019
   tetracosanoyl-CoA [cytosol] -> tetracosanoyl-CoA [peroxisome]
   Genes: ABCD1

354. (reversible) (HMR_3019_REV)
   tetracosanoyl-CoA [peroxisome] -> tetracosanoyl-CoA [cytosol]
   Genes: ABCD1

355. (No2) (HMR_8946No2)
   4.6296e-05 prot_Q5K4L6 [extracellular] + pmet_HMR_8946 [extracellular] -> lignocerate [cytosol] + Na+ [cytosol]
   Genes: SLC27A3

356. (No3) (HMR_8946No3)
   4.6296e-05 prot_Q6P1M0 [extracellular] + pmet_HMR_8946 [extracellular] -> lignocerate [cytosol] + Na+ [cytosol]
   Genes: SLC27A4

357. (No2) (HMR_0330No2)
   4.6296e-05 prot_Q6PCB7 [extracellular] + pmet_HMR_0330 [extracellular] -> lignocerate [cytosol]
   Genes: SLC27A1

358. (No3) (HMR_0330No3)
   4.6296e-05 prot_Q5K4L6 [extracellular] + pmet_HMR_0330 [extracellular] -> lignocerate [cytosol]
   Genes: SLC27A3

359. (No4) (HMR_0330No4)
   4.6296e-05 prot_Q01469 [extracellular] + pmet_HMR_0330 [extracellular] -> lignocerate [cytosol]
   Genes: FABP5

360. (No5) (HMR_0330No5)
   4.6296e-05 prot_Q6P1M0 [extracellular] + pmet_HMR_0330 [extracellular] -> lignocerate [cytosol]
   Genes: SLC27A4

361. (arm) (arm_HMR_0396)
   linoleate -> pmet_HMR_0396  (extracellular)
   Genes: FABP3 or SLC27A1 or SLC27A3 or FABP5 or SLC27A4

362. (No1) (HMR_0396No1)
   4.6296e-05 prot_P05413 [extracellular] + pmet_HMR_0396 [extracellular] -> linoleate [cytosol]
   Genes: FABP3

363. HMR_0399
   ATP [cytosol] + H2O [cytosol] + linoleate [cytosol] -> ADP [cytosol] + linoleate [extracellular] + Pi [cytosol]
   Genes: ABCA1

364. Uptake of Linoleic Acid (No1) (LINOFATPtcNo1)
   ATP [cytosol] + CoA [cytosol] + linoleate [extracellular] + 4.6296e-05 prot_Q6P1M0 [extracellular] -> AMP [cytosol] + linoleoyl-CoA [cytosol] + PPi [cytosol]
   Genes: SLC27A4

365. ATP-Binding Cassette (ABC) Tcdb:3.A.1.203.3 (r2502)
   ATP [cytosol] + H2O [cytosol] + linoleoyl-CoA [cytosol] -> ADP [cytosol] + H+ [cytosol] + linoleoyl-CoA [peroxisome] + Pi [cytosol]
   Genes: ABCD1

366. (arm) (arm_HMR_3013)
   ATP + H2O + linoleoyl-CoA -> pmet_HMR_3013  (cytosol)
   Genes: IDH3G or ABCD1 or SLC6A8 or SSR4 or SRPK3 or BCAP31 or PLXNB3 or L1CAM

367. (No1) (HMR_3013No1)
   1.7361 prot_P51553 [extracellular] + pmet_HMR_3013 [cytosol] -> ADP [cytosol] + linoleoyl-CoA [peroxisome] + Pi [cytosol]
   Genes: IDH3G

368. (No2) (HMR_3013No2)
   1.7361 prot_P33897 [extracellular] + pmet_HMR_3013 [cytosol] -> ADP [cytosol] + linoleoyl-CoA [peroxisome] + Pi [cytosol]
   Genes: ABCD1

369. (No3) (HMR_3013No3)
   1.7361 prot_P48029 [extracellular] + pmet_HMR_3013 [cytosol] -> ADP [cytosol] + linoleoyl-CoA [peroxisome] + Pi [cytosol]
   Genes: SLC6A8

370. (No4) (HMR_3013No4)
   1.7361 prot_P51571 [extracellular] + pmet_HMR_3013 [cytosol] -> ADP [cytosol] + linoleoyl-CoA [peroxisome] + Pi [cytosol]
   Genes: SSR4

371. (No5) (HMR_3013No5)
   1.7361 prot_Q9UPE1 [extracellular] + pmet_HMR_3013 [cytosol] -> ADP [cytosol] + linoleoyl-CoA [peroxisome] + Pi [cytosol]
   Genes: SRPK3

372. (No6) (HMR_3013No6)
   1.7361 prot_P51572 [extracellular] + pmet_HMR_3013 [cytosol] -> ADP [cytosol] + linoleoyl-CoA [peroxisome] + Pi [cytosol]
   Genes: BCAP31

373. (No7) (HMR_3013No7)
   1.7361 prot_Q9ULL4 [extracellular] + pmet_HMR_3013 [cytosol] -> ADP [cytosol] + linoleoyl-CoA [peroxisome] + Pi [cytosol]
   Genes: PLXNB3

374. (No8) (HMR_3013No8)
   1.7361 prot_P32004 [extracellular] + pmet_HMR_3013 [cytosol] -> ADP [cytosol] + linoleoyl-CoA [peroxisome] + Pi [cytosol]
   Genes: L1CAM

375. ATP-Binding Cassette (ABC) Tcdb:3.A.1.211.1 (r1518), EC 1.3.3.6
   ATP [cytosol] + H2O [cytosol] + linoleate [cytosol] -> ADP [cytosol] + H+ [cytosol] + linoleate [extracellular] + Pi [cytosol]
   Genes: ABCA1

376. (No2) (HMR_0396No2)
   4.6296e-05 prot_Q6PCB7 [extracellular] + pmet_HMR_0396 [extracellular] -> linoleate [cytosol]
   Genes: SLC27A1

377. (No3) (HMR_0396No3)
   4.6296e-05 prot_Q5K4L6 [extracellular] + pmet_HMR_0396 [extracellular] -> linoleate [cytosol]
   Genes: SLC27A3

378. (No4) (HMR_0396No4)
   4.6296e-05 prot_Q01469 [extracellular] + pmet_HMR_0396 [extracellular] -> linoleate [cytosol]
   Genes: FABP5

379. (No5) (HMR_0396No5)
   4.6296e-05 prot_Q6P1M0 [extracellular] + pmet_HMR_0396 [extracellular] -> linoleate [cytosol]
   Genes: SLC27A4

380. HMR 0019 (HMR_0019)
   cholesterol-ester pool [extracellular] -> cholesterol-ester pool [lysosome]
   Genes: SCARB1

381. HMR_0440
   phytanic acid [extracellular] -> phytanic acid [cytosol]

382. HMR 3478 (HMR_3478)
   phytanic acid [cytosol] -> phytanic acid [peroxisome]

383. HMR_3858
   D-lactate [extracellular] + H+ [extracellular] -> D-lactate [cytosol] + H+ [cytosol]
   Genes: SLC16A7 or SLC16A3 or SLC16A4 or SLC16A5

384. HMR_4721
   Na+ [extracellular] + pantothenate [extracellular] -> Na+ [cytosol] + pantothenate [cytosol]
   Genes: SLC5A6

385. HMR_4873
   NH3 [cytosol] -> NH3 [extracellular]
   Genes: RHAG

386. HMR_4885
   H2O [cytosol] -> H2O [extracellular]
   Genes: AQP3 or AQP1 or AQP7B

387. HMR_4896
   O2 [cytosol] -> O2 [extracellular]

388. HMR_4911
   3 Na+ [extracellular] + 2 Pi [extracellular] -> 3 Na+ [cytosol] + 2 Pi [cytosol]
   Genes: SLC20A1 or SLC20A2

389. HMR_4912
   2 Na+ [extracellular] + Pi [extracellular] -> 2 Na+ [cytosol] + Pi [cytosol]
   Genes: SLC20A1 or SLC20A2

390. HMR_4919
   CO2 [cytosol] -> CO2 [extracellular]

391. HMR_4996
   glucosamine [extracellular] -> glucosamine [cytosol]
   Genes: SLC2A1

392. HMR_5021
   ascorbate [extracellular] + Na+ [extracellular] -> ascorbate [cytosol] + Na+ [cytosol]
   Genes: SLC23A2

393. HMR_5237
   LDL remnant [extracellular] -> LDL remnant [lysosome]

394. HMR_5246
   chylomicron remnant [extracellular] -> chylomicron remnant [lysosome]
   Genes: LDLR

395. HMR_5303
   ATP [cytosol] -> ATP [extracellular]

396. HMR_5328
   aspartate [extracellular] + Na+ [extracellular] -> aspartate [cytosol] + Na+ [cytosol]
   Genes: SLC1A3 or SLC1A1 or SLC25A20

397. (reversible) (HMR_3863_REV)
   3-sulfinoalanine [mitochondria] + aspartate [cytosol] -> 3-sulfinoalanine [cytosol] + aspartate [mitochondria]
   Genes: SLC25A13 or SLC25A12

398. HMR_3863
   3-sulfinoalanine [cytosol] + aspartate [mitochondria] -> 3-sulfinoalanine [mitochondria] + aspartate [cytosol]
   Genes: SLC25A13 or SLC25A12

399. HMR 3864 (HMR_3864)
   3-sulfinoalanine [mitochondria] + glutamate [cytosol] + H+ [inner mitochondria] -> 3-sulfinoalanine [cytosol] + glutamate [mitochondria] + H+ [mitochondria]
   Genes: SLC25A13 or SLC25A12

400. HMR_3825
   aspartate [mitochondria] + glutamate [cytosol] + H+ [inner mitochondria] -> aspartate [cytosol] + glutamate [mitochondria] + H+ [mitochondria]
   Genes: SLC25A13 or SLC25A12

401. HMR_5413
   H+ [extracellular] + Pi [extracellular] -> H+ [cytosol] + Pi [cytosol]
   Genes: SLC20A1 or SLC20A2

402. HMR_5430
   H+ [cytosol] + Na+ [extracellular] -> H+ [extracellular] + Na+ [cytosol]
   Genes: SLC9A1 or SLC9A5

403. HMR_5446
   ATP [cytosol] + H2O [cytosol] + urate [cytosol] -> ADP [cytosol] + Pi [cytosol] + urate [extracellular]
   Genes: ABCC4

404. HMR_5447
   aspartate [extracellular] + H+ [extracellular] + K+ [cytosol] + 3 Na+ [extracellular] -> aspartate [cytosol] + H+ [cytosol] + K+ [extracellular] + 3 Na+ [cytosol]
   Genes: SLC1A3 or SLC1A1

405. HMR_5451
   2 Na+ [extracellular] + taurine [extracellular] -> 2 Na+ [cytosol] + taurine [cytosol]
   Genes: SLC6A6

406. HMR_4986
   taurine [cytosol] -> taurine [peroxisome]
   Genes: SLC6A6

407. (reversible) (HMR_4986_REV)
   taurine [peroxisome] -> taurine [cytosol]
   Genes: SLC6A6

408. HMR_5452
   Na+ [cytosol] + taurine [cytosol] -> Na+ [peroxisome] + taurine [peroxisome]
   Genes: SLC6A6

409. (reversible) (HMR_5452_REV)
   Na+ [peroxisome] + taurine [peroxisome] -> Na+ [cytosol] + taurine [cytosol]
   Genes: SLC6A6

410. HMR_5996
   citrate [extracellular] + 3 Na+ [extracellular] -> citrate [cytosol] + 3 Na+ [cytosol]
   Genes: SLC7A6 or SLC13A3

411. HMR_4972
   citrate [cytosol] + isocitrate [mitochondria] -> citrate [mitochondria] + isocitrate [cytosol]
   Genes: SLC25A1

412. HMR 4964 (HMR_4964)
   citrate [mitochondria] + H+ [mitochondria] + malate [cytosol] -> citrate [cytosol] + H+ [cytosol] + malate [mitochondria]
   Genes: SLC25A1

413. HMR_6286
   AKG [mitochondria] + citrate [cytosol] + H+ [cytosol] -> AKG [cytosol] + citrate [mitochondria] + H+ [mitochondria]
   Genes: SLC25A1

414. HMR_6014
   AKG [cytosol] + pyruvate [extracellular] -> AKG [extracellular] + pyruvate [cytosol]
   Genes: SLC16A7 or SLC16A3 or SLC16A4 or SLC16A5

415. HMR_4933
   AKG [extracellular] + Na+ [extracellular] -> AKG [cytosol] + Na+ [cytosol]
   Genes: SLC25A19

416. HMR_6022
   acetate [extracellular] + AKG [cytosol] -> acetate [cytosol] + AKG [extracellular]
   Genes: SLC16A7 or SLC16A3 or SLC16A4 or SLC16A5

417. HMR_6001
   acetate [cytosol] + acetoacetate [extracellular] -> acetate [extracellular] + acetoacetate [cytosol]
   Genes: SLC16A7 or SLC16A3 or SLC16A4 or SLC16A5

418. HMR_4935
   acetate [extracellular] + H+ [extracellular] -> acetate [cytosol] + H+ [cytosol]
   Genes: SLC16A7 or SLC16A3 or SLC16A4 or SLC16A5

419. HMR_6015
   acetate [cytosol] + pyruvate [extracellular] -> acetate [extracellular] + pyruvate [cytosol]
   Genes: SLC16A7 or SLC16A3 or SLC16A4 or SLC16A5

420. HMR_6008
   2-hydroxybutyrate [cytosol] + acetate [extracellular] -> 2-hydroxybutyrate [extracellular] + acetate [cytosol]
   Genes: SLC16A7 or SLC16A3 or SLC16A4 or SLC16A5

421. HMR_6054
   (R)-3-hydroxybutanoate [cytosol] + 2-hydroxybutyrate [extracellular] -> (R)-3-hydroxybutanoate [extracellular] + 2-hydroxybutyrate [cytosol]
   Genes: SLC16A7 or SLC16A3 or SLC16A4 or SLC16A5

422. HMR_5018
   (R)-3-hydroxybutanoate [extracellular] + H+ [extracellular] -> (R)-3-hydroxybutanoate [cytosol] + H+ [cytosol]
   Genes: SLC16A7 or SLC16A3 or SLC16A4 or SLC16A5

423. HMR_6021
   (R)-3-hydroxybutanoate [cytosol] + pyruvate [extracellular] -> (R)-3-hydroxybutanoate [extracellular] + pyruvate [cytosol]
   Genes: SLC16A7 or SLC16A3 or SLC16A4 or SLC16A5

424. (reversible) (HMR_6021_REV)
   (R)-3-hydroxybutanoate [extracellular] + pyruvate [cytosol] -> (R)-3-hydroxybutanoate [cytosol] + pyruvate [extracellular]
   Genes: SLC16A7 or SLC16A3 or SLC16A4 or SLC16A5

425. HMR_6029
   (R)-3-hydroxybutanoate [cytosol] + AKG [extracellular] -> (R)-3-hydroxybutanoate [extracellular] + AKG [cytosol]
   Genes: SLC16A7 or SLC16A3 or SLC16A4 or SLC16A5

426. (reversible) (HMR_6029_REV)
   (R)-3-hydroxybutanoate [extracellular] + AKG [cytosol] -> (R)-3-hydroxybutanoate [cytosol] + AKG [extracellular]
   Genes: SLC16A7 or SLC16A3 or SLC16A4 or SLC16A5

427. HMR_6036
   (R)-3-hydroxybutanoate [cytosol] + acetate [extracellular] -> (R)-3-hydroxybutanoate [extracellular] + acetate [cytosol]
   Genes: SLC16A7 or SLC16A3 or SLC16A4 or SLC16A5

428. (reversible) (HMR_6036_REV)
   (R)-3-hydroxybutanoate [extracellular] + acetate [cytosol] -> (R)-3-hydroxybutanoate [cytosol] + acetate [extracellular]
   Genes: SLC16A7 or SLC16A3 or SLC16A4 or SLC16A5

429. HMR_6041
   (R)-3-hydroxybutanoate [cytosol] + formate [extracellular] -> (R)-3-hydroxybutanoate [extracellular] + formate [cytosol]
   Genes: SLC16A7 or SLC16A3 or SLC16A4 or SLC16A5

430. (reversible) (HMR_6041_REV)
   (R)-3-hydroxybutanoate [extracellular] + formate [cytosol] -> (R)-3-hydroxybutanoate [cytosol] + formate [extracellular]
   Genes: SLC16A7 or SLC16A3 or SLC16A4 or SLC16A5

431. HMR_6045
   (R)-3-hydroxybutanoate [cytosol] + propanoate [extracellular] -> (R)-3-hydroxybutanoate [extracellular] + propanoate [cytosol]
   Genes: SLC16A7 or SLC16A3 or SLC16A4 or SLC16A5

432. (reversible) (HMR_6045_REV)
   (R)-3-hydroxybutanoate [extracellular] + propanoate [cytosol] -> (R)-3-hydroxybutanoate [cytosol] + propanoate [extracellular]
   Genes: SLC16A7 or SLC16A3 or SLC16A4 or SLC16A5

433. HMR_6047
   (R)-3-hydroxybutanoate [cytosol] + acetoacetate [extracellular] -> (R)-3-hydroxybutanoate [extracellular] + acetoacetate [cytosol]
   Genes: SLC16A7 or SLC16A3 or SLC16A4 or SLC16A5

434. (reversible) (HMR_6047_REV)
   (R)-3-hydroxybutanoate [extracellular] + acetoacetate [cytosol] -> (R)-3-hydroxybutanoate [cytosol] + acetoacetate [extracellular]
   Genes: SLC16A7 or SLC16A3 or SLC16A4 or SLC16A5

435. HMR_6050
   (R)-3-hydroxybutanoate [cytosol] + L-lactate [extracellular] -> (R)-3-hydroxybutanoate [extracellular] + L-lactate [cytosol]
   Genes: SLC16A7 or SLC16A3 or SLC16A4 or SLC16A5

436. (reversible) (HMR_6050_REV)
   (R)-3-hydroxybutanoate [extracellular] + L-lactate [cytosol] -> (R)-3-hydroxybutanoate [cytosol] + L-lactate [extracellular]
   Genes: SLC16A7 or SLC16A3 or SLC16A4 or SLC16A5

437. HMR_6052
   (R)-3-hydroxybutanoate [cytosol] + butyrate [extracellular] -> (R)-3-hydroxybutanoate [extracellular] + butyrate [cytosol]
   Genes: SLC16A7 or SLC16A3 or SLC16A4 or SLC16A5

438. (reversible) (HMR_6052_REV)
   (R)-3-hydroxybutanoate [extracellular] + butyrate [cytosol] -> (R)-3-hydroxybutanoate [cytosol] + butyrate [extracellular]
   Genes: SLC16A7 or SLC16A3 or SLC16A4 or SLC16A5

439. HMR_6053
   (R)-3-hydroxybutanoate [cytosol] + retinoate [extracellular] -> (R)-3-hydroxybutanoate [extracellular] + retinoate [cytosol]
   Genes: SLC16A7 or SLC16A3 or SLC16A4 or SLC16A5

440. (reversible) (HMR_6053_REV)
   (R)-3-hydroxybutanoate [extracellular] + retinoate [cytosol] -> (R)-3-hydroxybutanoate [cytosol] + retinoate [extracellular]
   Genes: SLC16A7 or SLC16A3 or SLC16A4 or SLC16A5

441. HMR_6005
   acetoacetate [cytosol] + retinoate [extracellular] -> acetoacetate [extracellular] + retinoate [cytosol]
   Genes: SLC16A7 or SLC16A3 or SLC16A4 or SLC16A5

442. HMR_4976
   acetoacetate [extracellular] + H+ [extracellular] -> acetoacetate [cytosol] + H+ [cytosol]
   Genes: SLC16A7 or SLC16A3 or SLC16A4 or SLC16A5

443. HMR_6000
   acetoacetate [cytosol] + pyruvate [extracellular] -> acetoacetate [extracellular] + pyruvate [cytosol]
   Genes: SLC16A7 or SLC16A3 or SLC16A4 or SLC16A5

444. HMR_6004
   acetoacetate [extracellular] + L-lactate [cytosol] -> acetoacetate [cytosol] + L-lactate [extracellular]
   Genes: SLC16A7 or SLC16A3 or SLC16A4 or SLC16A5

445. HMR_6002
   acetoacetate [cytosol] + formate [extracellular] -> acetoacetate [extracellular] + formate [cytosol]
   Genes: SLC16A7 or SLC16A3 or SLC16A4 or SLC16A5

446. HMR_6006
   2-hydroxybutyrate [cytosol] + acetoacetate [extracellular] -> 2-hydroxybutyrate [extracellular] + acetoacetate [cytosol]
   Genes: SLC16A7 or SLC16A3 or SLC16A4 or SLC16A5

447. HMR_8075
   2-hydroxybutyrate [extracellular] + H+ [extracellular] -> 2-hydroxybutyrate [cytosol] + H+ [cytosol]
   Genes: SLC16A7 or SLC16A3

448. HMR_6007
   2-hydroxybutyrate [cytosol] + pyruvate [extracellular] -> 2-hydroxybutyrate [extracellular] + pyruvate [cytosol]
   Genes: SLC16A7 or SLC16A3 or SLC16A4 or SLC16A5

449. (reversible) (HMR_6006_REV)
   2-hydroxybutyrate [extracellular] + acetoacetate [cytosol] -> 2-hydroxybutyrate [cytosol] + acetoacetate [extracellular]
   Genes: SLC16A7 or SLC16A3 or SLC16A4 or SLC16A5

450. HMR_6009
   2-hydroxybutyrate [cytosol] + formate [extracellular] -> 2-hydroxybutyrate [extracellular] + formate [cytosol]
   Genes: SLC16A7 or SLC16A3 or SLC16A4 or SLC16A5

451. (reversible) (HMR_6007_REV)
   2-hydroxybutyrate [extracellular] + pyruvate [cytosol] -> 2-hydroxybutyrate [cytosol] + pyruvate [extracellular]
   Genes: SLC16A7 or SLC16A3 or SLC16A4 or SLC16A5

452. HMR_6010
   2-hydroxybutyrate [cytosol] + propanoate [extracellular] -> 2-hydroxybutyrate [extracellular] + propanoate [cytosol]
   Genes: SLC16A7 or SLC16A3 or SLC16A4 or SLC16A5

453. (reversible) (HMR_6008_REV)
   2-hydroxybutyrate [extracellular] + acetate [cytosol] -> 2-hydroxybutyrate [cytosol] + acetate [extracellular]
   Genes: SLC16A7 or SLC16A3 or SLC16A4 or SLC16A5

454. HMR_6011
   2-hydroxybutyrate [cytosol] + L-lactate [extracellular] -> 2-hydroxybutyrate [extracellular] + L-lactate [cytosol]
   Genes: SLC16A7 or SLC16A3 or SLC16A4 or SLC16A5

455. (reversible) (HMR_6009_REV)
   2-hydroxybutyrate [extracellular] + formate [cytosol] -> 2-hydroxybutyrate [cytosol] + formate [extracellular]
   Genes: SLC16A7 or SLC16A3 or SLC16A4 or SLC16A5

456. HMR_6012
   2-hydroxybutyrate [cytosol] + butyrate [extracellular] -> 2-hydroxybutyrate [extracellular] + butyrate [cytosol]
   Genes: SLC16A7 or SLC16A3 or SLC16A4 or SLC16A5

457. (reversible) (HMR_6010_REV)
   2-hydroxybutyrate [extracellular] + propanoate [cytosol] -> 2-hydroxybutyrate [cytosol] + propanoate [extracellular]
   Genes: SLC16A7 or SLC16A3 or SLC16A4 or SLC16A5

458. HMR_6013
   2-hydroxybutyrate [cytosol] + retinoate [extracellular] -> 2-hydroxybutyrate [extracellular] + retinoate [cytosol]
   Genes: SLC16A7 or SLC16A3 or SLC16A4 or SLC16A5

459. (reversible) (HMR_6011_REV)
   2-hydroxybutyrate [extracellular] + L-lactate [cytosol] -> 2-hydroxybutyrate [cytosol] + L-lactate [extracellular]
   Genes: SLC16A7 or SLC16A3 or SLC16A4 or SLC16A5

460. HMR_6030
   2-hydroxybutyrate [cytosol] + AKG [extracellular] -> 2-hydroxybutyrate [extracellular] + AKG [cytosol]
   Genes: SLC16A7 or SLC16A3 or SLC16A4 or SLC16A5

461. (reversible) (HMR_6012_REV)
   2-hydroxybutyrate [extracellular] + butyrate [cytosol] -> 2-hydroxybutyrate [cytosol] + butyrate [extracellular]
   Genes: SLC16A7 or SLC16A3 or SLC16A4 or SLC16A5

462. (reversible) (HMR_6054_REV)
   (R)-3-hydroxybutanoate [extracellular] + 2-hydroxybutyrate [cytosol] -> (R)-3-hydroxybutanoate [cytosol] + 2-hydroxybutyrate [extracellular]
   Genes: SLC16A7 or SLC16A3 or SLC16A4 or SLC16A5

463. (reversible) (HMR_6013_REV)
   2-hydroxybutyrate [extracellular] + retinoate [cytosol] -> 2-hydroxybutyrate [cytosol] + retinoate [extracellular]
   Genes: SLC16A7 or SLC16A3 or SLC16A4 or SLC16A5

464. HMR_6020
   pyruvate [cytosol] + retinoate [extracellular] -> pyruvate [extracellular] + retinoate [cytosol]
   Genes: SLC16A7 or SLC16A3 or SLC16A4 or SLC16A5

465. HMR_4928
   H+ [extracellular] + pyruvate [extracellular] -> H+ [cytosol] + pyruvate [cytosol]
   Genes: SLC16A7 or SLC16A3 or SLC16A4 or SLC16A5

466. HMR_4926
   H+ [cytosol] + pyruvate [cytosol] -> H+ [mitochondria] + pyruvate [mitochondria]
   Genes: MPC1 or MPC2

467. HMR_4930
   H+ [cytosol] + pyruvate [cytosol] -> H+ [peroxisome] + pyruvate [peroxisome]
   Genes: SLC16A7 or SLC16A3 or SLC16A4 or SLC16A5